249188.3 (emmamglass/ProbioticsAndWomensHealth): Methane metabolism
Organism: Parahaemophilus pittmaniae
9 reactions and 12 genes.
The model file names no subsystems; reactions are grouped by the subsystem or pathway that their identifiers have in BiGG, VMH, KEGG or MetaCyc, so a group may be only a fragment of its pathway.
The model names genes by KEGG entries, such as hpit:NCTC13334_00868. These are probably homologs, not this organism's own genes.

1. Fructose-Bisphosphate Aldolase, Putative, EC 4.1.2.13
   Glycerone-phosphate + Glyceraldehyde3-phosphate <=> D-fructose-1,6-bisphosphate  (cytosol)
   Genes: hpit:NCTC13334_00868

2. Phosphofructokinase, EC 2.7.1.11
   D-fructose-6-phosphate + ATP <=> D-fructose-1,6-bisphosphate + ADP + H+  (cytosol)
   Genes: hpit:NCTC13334_02026

3. Fructose-1,6-Bisphosphatase, Putative / D-Fructose-1,6-Bisphosphate 1-Phosphohydrolase, Putative / Fbpase, Putative, EC 3.1.3.11
   H2O + D-fructose-1,6-bisphosphate <=> Phosphate + D-fructose-6-phosphate  (cytosol)
   Genes: hpit:NCTC13334_01154 or hpit:NCTC13334_00472

4. 5,10-methylenetetrahydromethanopterin:glycine hydroxymethyltransferase, EC 2.1.2.-, 2.1.2.1
   H4MPT + L-Serine <=> 5,10-Methylenetetrahydromethanopterin + H2O + Glycine  (cytosol)
   Genes: hpit:NCTC13334_00061

5. Hydrogen:Coenzyme F420 Oxidoreductase, EC 1.12.98.1
   Coenzyme F420 + H+ + H2 <=> Reduced coenzyme F420  (cytosol)
   Genes: dly:Dehly_0725 or mst:Msp_1303

6. rxn07849, EC 1.2.99.5
   Formylmethanofuran + H2O <=> Methanofuran + Formate  (cytosol)
   Genes: afg:AFULGI_00004370

7. Formate dehydrogenase (NADP+), EC 1.17.1.10, 1.2.1.43
   NADP + Formate => NADPH + CO2  (cytosol)
   Genes: dal:Dalk_2596 or chy:CHY_0733

8. L-glutamate:coenzyme gamma-F420-2 (ADP-forming), EC 6.3.2.32
   ATP + L-Glutamate + Coenzyme F420 => 5-O-({[(2S)-1-{[(1S)-1-carboxylato-4-{[(1S)-1-carboxylato-4-{[(1S)-1,3-dicarboxylatopropyl]amino}-4-oxobutyl]amino}-4-oxobutyl]amino}-1-oxopropan-2-yl]oxy}phosphinato)-1-deoxy-1-(8-hydroxy-2,4-dioxo-2H-pyrimido[4,5-b]quinolin-3-id-10(4H)-yl)-D-ribitol + ADP + Phosphate + H+  (cytosol)
   Genes: fpl:Ferp_2172

9. carbon-monoxide,water:ferredoxin oxidoreductase, EC 1.2.7.4
   CO2 + 3 H+ + Reducedferredoxin <=> CO + H2O + Oxidizedferredoxin  (cytosol)
   Genes: tfr:BR63_06570